AGORA2 Streptococcus pneumoniae SP23 BS72, a genome-scale metabolic model of Streptococcus pneumoniae SP23 BS72: subsystems with one or two reactions

1. 4-oxalocrotonate tautomerase, EC 5.3.2.6
   2-Hydroxymuconate <=> 4-Oxalocrotonate  (cytosol)
   Genes: CGSSP23BS72_RS16045
Subsystem: Benzoate degradation

1. acetolactate decarboxylase, EC 4.1.1.5
   (S)-2-Acetolactate + H+ => (R)-Acetoin + CO2  (cytosol)
   Genes: CGSSP23BS72_RS15015
2. acetoin dehydrogenase complex, EC 2.3.1.190
   (R)-Acetoin + CoA + NAD+ <=> Acetaldehyde + Acetyl-CoA + H+ + NADH  (cytosol)
   Genes: CGSSP23BS72_RS22950 and CGSSP23BS72_RS22960 and CGSSP23BS72_RS22945 and CGSSP23BS72_RS22955
Subsystem: Butanoate metabolism

1. Acetyl Coenzyme A Acp Transacylase, EC 2.3.1.38
   acyl carrier protein + Acetyl-CoA <=> Acetyl-ACP + CoA  (cytosol)
   Genes: CGSSP23BS72_RS21755 and CGSSP23BS72_RS21780
2. Malonyl Coenzyme A-Acp Transacylase, EC 2.3.1.85
   acyl carrier protein + Malonyl-CoA <=> CoA + Malonyl-[acyl-carrier protein]  (cytosol)
   Genes: CGSSP23BS72_RS21770
Subsystem: Fatty acid oxidation

1. L-ascorbate 6-phosphate lactonase, EC 3.1.1.-
   L-ascorbate-6-phosphate + H2O => 3-keto-L-gulonate-6-phosphate + H+  (cytosol)
   Genes: CGSSP23BS72_RS21365
Subsystem: Ascorbate and aldarate metabolism

1. biotin-carboxyl-carrier-protein:carbon-dioxide ligase (ADP-forming)
   Holocarboxylase (biotin covalent bound to Lys residue of apoC) + ATP + Bicarbonate => ADP + Carboxybiotin-carboxyl-carrier protein + H+ + phosphate  (cytosol)
   Genes: CGSSP23BS72_RS21785 and unknown gene and CGSSP23BS72_RS23595 and CGSSP23BS72_RS21795
Subsystem: Biotin metabolism

1. fumarate reductase, EC 1.3.99.1
   Fumarate + Menaquinol 8 => Menaquinone 8 + Succinate  (cytosol)
2. fumarate reductase, EC 1.3.99.1
   2-Demethylmenaquinol 8 + Fumarate => 2-Demethylmenaquinone 8 + Succinate  (cytosol)
Subsystem: Citric acid cycle

1. Glucose-1-Phosphate Thymidylyltransferase, EC 2.7.7.24
   dTTP + D-Glucose 1-phosphate + H+ => dTDP-glucose(2-) + Diphosphate  (cytosol)
   Genes: CGSSP23BS72_RS14120
2. DTDPglucose 4, 6-Dehydratase, EC 4.2.1.46
   dTDP-glucose(2-) => dTDP-4-dehydro-6-deoxy-alpha-D-glucose(2-) + H2O  (cytosol)
   Genes: CGSSP23BS72_RS14130
Subsystem: Nucleotide sugar metabolism

1. B-galactosidase (Lactulose)
   H2O + Lactulose => D-Fructose + D-Galactose  (cytosol)
   Genes: 406563.4.1741_15.peg or 406563.4.2114_15.peg
Subsystem: Heparan sulfate degradation

1. Glucosyltransferase IV, reversible, EC 2.4.1.-
   phosphate + Sucrose <=> D-Fructose + D-Glucose 1-phosphate  (cytosol)
   Genes: CGSSP23BS72_RS23560
2. dTDP-4-dehydrorhamnose reductase, reversible, EC 1.1.1.133
   dTDP-4-dehydro-6-deoxy-L-mannose(2-) + H+ + NADPH <=> dTDP-L-rhamnose + NADP+  (cytosol)
   Genes: CGSSP23BS72_RS14135
Subsystem: Lipopolysaccharide biosynthesis

1. glutamyl-tRNA reductase, EC 1.2.1.70
   L-Glutamyl-tRNA(Glu) + H+ + NADPH => L-Glutamate 1-semialdehyde + NADP+ + tRNA (Glu)  (cytosol)
2. Glutamyl-tRNA synthetase, EC 6.1.1.17
   ATP + L-glutamate + tRNA (Glu) => AMP + L-Glutamyl-tRNA(Glu) + Diphosphate  (cytosol)
   Genes: CGSSP23BS72_RS21945
Subsystem: tRNA Charging

1. Carboxylic Acid Dissociation, EC 4.2.1.1
   CO2 + H2O <=> H+ + Bicarbonate  (cytosol)
   Genes: CGSSP23BS72_RS21155
Subsystem: Miscellaneous

1. isochorismatase, EC 3.3.2.1
   H2O + Isochorismate => 2,3-Dihydro-2,3-dihydroxybenzoate + Pyruvate  (cytosol)
   Genes: CGSSP23BS72_RS17955
Subsystem: Biosynthesis of siderophore group nonribosomal peptides

1. Phosphoglycolate Phosphatase, EC 3.1.3.18
   2-phosphonatoglycolate(3-) + H2O => glycolate + phosphate  (cytosol)
   Genes: CGSSP23BS72_RS12875
Subsystem: Glyoxylate and dicarboxylate metabolism

1. Inorganic Diphosphatase, EC 3.6.1.1
   H2O + Diphosphate => H+ + 2 phosphate  (cytosol)
   Genes: CGSSP23BS72_RS20040
Subsystem: Oxidative phosphorylation

1. RE1944, EC 2.3.1.65
   ATP + Lipoate <=> lipoyl-AMP(1-) + Diphosphate  (cytosol)
   Genes: CGSSP23BS72_RS22940
Subsystem: Lipoate metabolism

1. Superoxide Dismutase, EC 1.15.1.1
   2 H+ + 2 superoxide => Hydrogen peroxide + O2  (cytosol)
   Genes: CGSSP23BS72_RS19340
2. hydrogen peroxide reductase (thioredoxin), EC 1.11.1.7
   Hydrogen peroxide + Reduced thioredoxin => 2 H2O + Oxidized thioredoxin  (cytosol)
   Genes: CGSSP23BS72_RS18015
Subsystem: ROS detoxification

1. Peptide-methionine thioredoxin-disulfide S-oxidoreductase
   H2O + Peptide-L-methionine + Oxidized thioredoxin <=> Peptide-L-methionine (R)-S-oxide + Reduced thioredoxin  (cytosol)
   Genes: CGSSP23BS72_RS14850 or CGSSP23BS72_RS17105
Subsystem: Others

1. Thioredoxin reductase (EC 1.8.1.9)
   H+ + NADPH + Oxidized thioredoxin <=> NADP+ + Reduced thioredoxin  (cytosol)
   Genes: CGSSP23BS72_RS15265 or CGSSP23BS72_RS20200
Subsystem: Sulfur metabolism

1. D-Xylulose-5-phosphate:formaldehyde glycolaldehydetransferase
   formaldehyde + D-xylulose 5-phosphate(2-) <=> glycerone + Glyceraldehyde 3-phosphate  (cytosol)
Subsystem: Methane metabolism

1. ATP:(R)-Glycerate 3-Phosphotransferase Ec:2.7.1.31
   ATP + D-glycerate => 3-Phospho-D-glycerate + ADP + H+  (cytosol)
   Genes: CGSSP23BS72_RS13265 or CGSSP23BS72_RS22420 or CGSSP23BS72_RS18950
Subsystem: Unassigned